Tetrahydrobiopterin metabolism in Staphylococcus aureus M0687
Subsystem of AGORA2 Staphylococcus aureus M0687, a genome-scale metabolic model of Staphylococcus aureus M0687, version 2.01. It holds 3 reactions and 2 genes.

1. 6, 7-Dihydropteridine Reductase (DHPR), EC 1.5.1.34
   6,7-dihydrobiopterin + H+ + NADH => NAD+ + 5,6,7,8-tetrahydrobiopterin  (cytosol)
   Genes: U37_RS15580
   MetaNetX MNXR97436

2. GTP Cyclohydrolase I (GTPCI), EC 3.5.4.16
   GTP + H2O => 7,8-dihydroneopterin 3-triphosphate(4-) + Formate + H+  (cytosol)
   Genes: 1158692.3.266_2.peg
   Rhea 17476; KEGG R00424; MetaNetX MNXR100453

3. NADPH:6, 7-Dihydropteridine Oxidoreductase Ec:1.5.1.34 (r0398)
   6,7-dihydrobiopterin + H+ + NADPH => NADP+ + 5,6,7,8-tetrahydrobiopterin  (cytosol)
   Genes: U37_RS15580
   MetaNetX MNXR105334